TRUNC_100 (petemeng/metagenomics-best-practices): formate to nitrite electron transfer
Organism: an organism or community that the file does not name
4 reactions and 2 genes.

- 2 Cytochrome c3+ + QH2 -> 2 H+ + 2 Cytochrome c2+ + Q in the cytosol. Ubiquinol:ferricytochrome-c oxidoreductase (EC 7.1.1.8), encoded by TRUNC_100__k141_25547_5 or TRUNC_100__k141_25547_6.
- H+ [cytosol] + 2 Cytochrome c3+ [cytosol] + mql7 [cytosol] <-> 2 Cytochrome c2+ [cytosol] + 3 H+ [extracellular space] + Menaquinone 7 [cytosol]. cytochrome-c reductase (menaquinol 7: 3 protons) (EC 7.1.1.8), encoded by TRUNC_100__k141_25547_5 or TRUNC_100__k141_25547_6.
- 2 Cytochrome c3+ [extracellular space] + Ubiquinol-8 [extracellular space] -> 2 H+ [cytosol] + 2 Cytochrome c2+ [extracellular space] + Ubiquinone-8 [extracellular space]. ubiquinol---cytochrome-c reductase (EC 7.1.1.8), encoded by TRUNC_100__k141_25547_5 or TRUNC_100__k141_25547_6.
- 2 Cytochrome c3+ [cytosol] + Ubiquinol-8 [cytosol] -> 2 Cytochrome c2+ [cytosol] + 2 H+ [extracellular space] + Ubiquinone-8 [cytosol]. cytochrome-c reductase (ubiquinol8: 4 protons translocated) (EC 7.1.1.8), encoded by TRUNC_100__k141_25547_5 or TRUNC_100__k141_25547_6.

Genes: TRUNC_100__k141_25547_5, TRUNC_100__k141_25547_6